# Biosynthesis of nucleotide sugars - Methylomonas denitrificans
KEGG pathway mdn01250
Organism: Methylomonas denitrificans (Prokaryotes > Bacteria > other Gammaproteobacteria > Methylomonas)
Derived from the reference map by orthology, which does not show that the pathway is active here.
Class: Pathway map

UDP-MurNAc biosynthesis, Fru-6P => UDP-MurNAc (module M00995, complete in this genome)
Step 1: D-Fructose 6-phosphate => D-Glucosamine 6-phosphate. L-Glutamine + D-Fructose 6-phosphate <=> L-Glutamate + D-Glucosamine 6-phosphate (R00768, EC 2.6.1.16). Catalysed by glutamine---fructose-6-phosphate transaminase (isomerizing): JT25_011050.
Step 2: D-Glucosamine 6-phosphate => alpha-D-Glucosamine 1-phosphate. alpha-D-Glucosamine 1-phosphate <=> D-Glucosamine 6-phosphate (R02060, EC 5.4.2.10). Catalysed by phosphoglucosamine mutase: glmM (JT25_004745).
Step 3: alpha-D-Glucosamine 1-phosphate => N-Acetyl-alpha-D-glucosamine 1-phosphate. Acetyl-CoA + alpha-D-Glucosamine 1-phosphate <=> CoA + N-Acetyl-alpha-D-glucosamine 1-phosphate (R05332, EC 2.3.1.157). Catalysed by bifunctional UDP-N-acetylglucosamine pyrophosphorylase / glucosamine-1-phosphate N-acetyltransferase: glmU (JT25_011045).
Step 4: N-Acetyl-alpha-D-glucosamine 1-phosphate => UDP-N-acetyl-alpha-D-glucosamine. UTP + N-Acetyl-alpha-D-glucosamine 1-phosphate <=> Diphosphate + UDP-N-acetyl-alpha-D-glucosamine (R00416, EC 2.7.7.23). Catalysed by bifunctional UDP-N-acetylglucosamine pyrophosphorylase / glucosamine-1-phosphate N-acetyltransferase: glmU.
Step 5: UDP-N-acetyl-alpha-D-glucosamine => UDP-N-acetyl-3-(1-carboxyvinyl)-D-glucosamine. Phosphoenolpyruvate + UDP-N-acetyl-alpha-D-glucosamine <=> UDP-N-acetyl-3-(1-carboxyvinyl)-D-glucosamine + Orthophosphate (R00660, EC 2.5.1.7). Catalysed by UDP-N-acetylglucosamine 1-carboxyvinyltransferase: JT25_007260.
Step 6: UDP-N-acetyl-3-(1-carboxyvinyl)-D-glucosamine => UDP-N-acetylmuramate. UDP-N-acetylmuramate + NAD+ <=> UDP-N-acetyl-3-(1-carboxyvinyl)-D-glucosamine + NADH + H+ (R03191, EC 1.3.1.98). Catalysed by UDP-N-acetylmuramate dehydrogenase: JT25_012240. Alternatively: UDP-N-acetylmuramate + NADP+ <=> UDP-N-acetyl-3-(1-carboxyvinyl)-D-glucosamine + NADPH + H+ (R03192, EC 1.3.1.98). Catalysed by UDP-N-acetylmuramate dehydrogenase: JT25_012240.

ADP-LDmanHep biosynthesis, sedoheptulose-7P => ADP-LDmanHep (module M00064, complete in this genome)
Step 1: Sedoheptulose 7-phosphate <=> D-glycero-beta-D-manno-Heptose 7-phosphate (R05645, EC 5.3.1.28). Catalysed by D-sedoheptulose 7-phosphate isomerase: JT25_010430, JT25_014895.
Step 2: D-glycero-beta-D-manno-Heptose 7-phosphate => D-glycero-beta-D-manno-Heptose 1,7-bisphosphate. ATP + D-glycero-beta-D-manno-Heptose 7-phosphate <=> ADP + D-glycero-beta-D-manno-Heptose 1,7-bisphosphate (R05646, EC 2.7.1.167). Catalysed by D-beta-D-heptose 7-phosphate kinase / D-beta-D-heptose 1-phosphate adenosyltransferase: JT25_010795.
Step 3: D-glycero-beta-D-manno-Heptose 1,7-bisphosphate => D-glycero-beta-D-manno-Heptose 1-phosphate. D-glycero-beta-D-manno-Heptose 1,7-bisphosphate + H2O <=> D-glycero-beta-D-manno-Heptose 1-phosphate + Orthophosphate (R05647, EC 3.1.3.82). Catalysed by D-glycero-D-manno-heptose 1,7-bisphosphate phosphatase: JT25_010130.
Step 4: D-glycero-beta-D-manno-Heptose 1-phosphate => ADP-D-glycero-beta-D-manno-heptose. ATP + D-glycero-beta-D-manno-Heptose 1-phosphate <=> Diphosphate + ADP-D-glycero-beta-D-manno-heptose (R05644, EC 2.7.7.70). Catalysed by D-beta-D-heptose 7-phosphate kinase / D-beta-D-heptose 1-phosphate adenosyltransferase: JT25_010795.
Step 5: ADP-D-glycero-beta-D-manno-heptose <=> ADP-L-glycero-beta-D-manno-heptose (R05176, EC 5.1.3.20). Catalysed by ADP-L-glycero-D-manno-heptose 6-epimerase: JT25_017200.

CMP-KDO biosynthesis, ribulose-5P => CMP-KDO (module M00063, complete in this genome)
Step 1: D-Ribulose 5-phosphate => D-Arabinose 5-phosphate. D-Arabinose 5-phosphate <=> D-Ribulose 5-phosphate (R01530, EC 5.3.1.13). Catalysed by arabinose-5-phosphate isomerase: JT25_007235.
Step 2: D-Arabinose 5-phosphate => 3-Deoxy-D-manno-octulosonate 8-phosphate. 3-Deoxy-D-manno-octulosonate 8-phosphate + Orthophosphate <=> Phosphoenolpyruvate + D-Arabinose 5-phosphate + H2O (R03254, EC 2.5.1.55). Catalysed by 2-dehydro-3-deoxyphosphooctonate aldolase (KDO 8-P synthase): JT25_015895.
Step 3: 3-Deoxy-D-manno-octulosonate 8-phosphate => 3-Deoxy-D-manno-octulosonate. 3-Deoxy-D-manno-octulosonate 8-phosphate + H2O <=> 3-Deoxy-D-manno-octulosonate + Orthophosphate (R03350, EC 3.1.3.45). Catalysed by 3-deoxy-D-manno-octulosonate 8-phosphate phosphatase (KDO 8-P phosphatase): JT25_007230.
Step 4: 3-Deoxy-D-manno-octulosonate => CMP-3-deoxy-D-manno-octulosonate. CTP + 3-Deoxy-D-manno-octulosonate <=> Diphosphate + CMP-3-deoxy-D-manno-octulosonate (R03351, EC 2.7.7.38). Catalysed by 3-deoxy-manno-octulosonate cytidylyltransferase (CMP-KDO synthetase): JT25_022245.

dTDP-L-Rha biosynthesis, Glc-1P => dTDP-L-Rha (module M00793, complete in this genome)
Step 1: D-Glucose 1-phosphate => dTDP-glucose. dTTP + D-Glucose 1-phosphate <=> Diphosphate + dTDP-glucose (R02328, EC 2.7.7.24). Catalysed by glucose-1-phosphate thymidylyltransferase: JT25_001230.
Step 2: dTDP-glucose => dTDP-4-oxo-6-deoxy-D-glucose. dTDP-glucose <=> dTDP-4-oxo-6-deoxy-D-glucose + H2O (R06513, EC 4.2.1.46). Catalysed by dTDP-glucose 4,6-dehydratase: JT25_001240.
Step 3: dTDP-4-oxo-6-deoxy-D-glucose <=> dTDP-4-dehydro-beta-L-rhamnose (R06514, EC 5.1.3.13). Catalysed by dTDP-4-dehydrorhamnose 3,5-epimerase: JT25_001225.
Step 4: dTDP-4-dehydro-beta-L-rhamnose => dTDP-L-rhamnose. dTDP-L-rhamnose + NADP+ <=> dTDP-4-dehydro-beta-L-rhamnose + NADPH + H+ (R02777, EC 1.1.1.133). Catalysed by dTDP-4-dehydrorhamnose reductase: JT25_001220, JT25_001235.

UDP-MurNAc biosynthesis, anhMurNAc => UDP-MurNAc (module M00996, complete in this genome)
Step 1: 1,6-Anhydro-N-acetyl-beta-muramate => N-Acetylmuramic acid 6-phosphate. ATP + 1,6-Anhydro-N-acetyl-beta-muramate + H2O <=> ADP + N-Acetylmuramic acid 6-phosphate (R12755, EC 2.7.1.170). Catalysed by anhydro-N-acetylmuramic acid kinase: JT25_014140.
Step 2: N-Acetylmuramic acid 6-phosphate => N-Acetylmuramate. N-Acetylmuramic acid 6-phosphate + H2O <=> N-Acetylmuramate + Orthophosphate (R11785, EC 3.1.3.105). Catalysed by N-acetyl-D-muramate 6-phosphate phosphatase: JT25_001405.
Step 3: N-Acetylmuramate => N-Acetylmuramic acid alpha-1-phosphate. N-Acetylmuramate + ATP <=> N-Acetylmuramic acid alpha-1-phosphate + ADP (R11024, EC 2.7.1.221). Catalysed by N-acetylmuramate 1-kinase: JT25_004255.
Step 4: N-Acetylmuramic acid alpha-1-phosphate => UDP-N-acetylmuramate. N-Acetylmuramic acid alpha-1-phosphate + UTP <=> UDP-N-acetylmuramate + Diphosphate (R11025, EC 2.7.7.99). Catalysed by N-acetyl-alpha-D-muramate 1-phosphate uridylyltransferase: JT25_004260.

GDP-Man biosynthesis, Fru-6P => GDP-Man (module M01000, complete in this genome)
Step 1: D-Fructose 6-phosphate <=> D-Mannose 6-phosphate. D-Mannose 6-phosphate <=> D-Fructose 6-phosphate (R00772, EC 5.3.1.8). Catalysed by mannose-1-phosphate guanylyltransferase / mannose-6-phosphate isomerase: cpsB (JT25_018135).
Step 2: D-Mannose 6-phosphate <=> D-Mannose 1-phosphate (R01818, EC 5.4.2.8). Catalysed by phosphomannomutase: JT25_013740; phosphomannomutase / phosphoglucomutase: JT25_013415.
Step 3: D-Mannose 1-phosphate => GDP-mannose. GTP + D-Mannose 1-phosphate <=> Diphosphate + GDP-mannose (R00885, EC 2.7.7.13). Catalysed by mannose-1-phosphate guanylyltransferase / mannose-6-phosphate isomerase: cpsB.

GDP-L-Fuc biosynthesis, GDP-Man => GDP-L-Fuc (module M01016, complete in this genome)
Step 1: GDP-mannose => GDP-4-dehydro-6-deoxy-D-mannose. GDP-mannose <=> GDP-4-dehydro-6-deoxy-D-mannose + H2O (R00888, EC 4.2.1.47). Catalysed by GDPmannose 4,6-dehydratase: JT25_004090.
Step 2: GDP-4-dehydro-6-deoxy-D-mannose => GDP-L-fucose. GDP-L-fucose + NADP+ <=> GDP-4-dehydro-6-deoxy-D-mannose + NADPH + H+ (R05692, EC 1.1.1.271). Catalysed by GDP-L-fucose synthase: JT25_004085.

UDP-GlcA/GalA biosynthesis, UDP-Glc => UDP-GlcA => UDP-GalA (module M00999, complete in this genome)
Step 1: UDP-glucose => UDP-glucuronate. UDP-glucose + H2O + 2 NAD+ <=> UDP-glucuronate + 2 NADH + 2 H+ (R00286, EC 1.1.1.22). Catalysed by UDPglucose 6-dehydrogenase: JT25_009720.
Step 2: UDP-glucuronate <=> UDP-D-galacturonate (R01385, EC 5.1.3.6). Catalysed by UDP-glucuronate 4-epimerase: JT25_017415.

UDP-Galf biosynthesis, UDP-Glc => UDP-Galf (module M01004, complete in this genome)
Step 1: UDP-glucose <=> UDP-alpha-D-galactose (R00291, EC 5.1.3.2). Catalysed by UDP-glucose 4-epimerase: JT25_014890, JT25_020435.
Step 2: UDP-alpha-D-galactose <=> UDP-alpha-D-galactofuranose (R00505, EC 5.4.99.9). Catalysed by UDP-galactopyranose mutase: JT25_019720.

CDP-Abe biosynthesis, Glc-1P => CDP-Abe (module M01030, partly present)
Step 1: D-Glucose 1-phosphate => CDP-glucose. CTP + D-Glucose 1-phosphate <=> Diphosphate + CDP-glucose (R00956, EC 2.7.7.33). Catalysed by glucose-1-phosphate cytidylyltransferase: JT25_001100.
Step 2: CDP-glucose => CDP-4-dehydro-6-deoxy-D-glucose. CDP-glucose <=> CDP-4-dehydro-6-deoxy-D-glucose + H2O (R02426, EC 4.2.1.45). Catalysed by CDP-glucose 4,6-dehydratase: JT25_001095.
Step 3: CDP-4-dehydro-6-deoxy-D-glucose => CDP-4-dehydro-3,6-dideoxy-D-glucose. CDP-4-dehydro-3,6-dideoxy-D-glucose + NAD+ + H2O <=> CDP-4-dehydro-6-deoxy-D-glucose + NADH + H+ (R03391, EC 1.17.1.1). Catalysed by CDP-4-dehydro-6-deoxyglucose reductase, E1: JT25_001090. Alternatively: CDP-4-dehydro-3,6-dideoxy-D-glucose + NADP+ + H2O <=> CDP-4-dehydro-6-deoxy-D-glucose + NADPH + H+ (R03392, EC 1.17.1.1). Catalysed by CDP-4-dehydro-6-deoxyglucose reductase, E1: JT25_001090.
Step 4: CDP-4-dehydro-3,6-dideoxy-D-glucose => CDP-abequose. Reaction R08711. No gene is listed for this step.

UDP-Glc biosynthesis, Glc => UDP-Glc (module M00549, partly present)
Step 1: alpha-D-Glucose => alpha-D-Glucose 6-phosphate. ATP + alpha-D-Glucose <=> ADP + alpha-D-Glucose 6-phosphate (R01786, EC 2.7.1.2). Catalysed by glucokinase: JT25_013250. Alternatively: Polyphosphate + alpha-D-Glucose <=> Polyphosphate + alpha-D-Glucose 6-phosphate (R02189, EC 2.7.1.63). Catalysed by polyphosphate glucokinase: JT25_002395.
Step 2: alpha-D-Glucose 6-phosphate => D-Glucose 1-phosphate. D-Glucose 1-phosphate <=> alpha-D-Glucose 6-phosphate (R00959, EC 5.4.2.2). Catalysed by phosphoglucomutase: JT25_012065; phosphomannomutase / phosphoglucomutase: JT25_013415.
Step 3: D-Glucose 1-phosphate => UDP-glucose. Reaction R00289. No gene is listed for this step.

UDP-L-FucNAc biosynthesis, UDP-GlcNAc => UDP-L-FucNAc (module M00923, partly present)
Step 1: UDP-N-acetyl-alpha-D-glucosamine => UDP-2-acetamido-2,6-dideoxy-beta-L-arabino-hexos-4-ulose. UDP-N-acetyl-alpha-D-glucosamine <=> UDP-2-acetamido-2,6-dideoxy-beta-L-arabino-hexos-4-ulose + H2O (R09697, EC 4.2.1.115). Catalysed by UDP-N-acetylglucosamine 4,6-dehydratase: JT25_001215.
Step 2: UDP-2-acetamido-2,6-dideoxy-beta-L-arabino-hexos-4-ulose => UDP-2-acetamido-2,6-dideoxy-beta-L-lyxo-4-hexulose. Reaction R12553. No gene is listed for this step.
Step 3: UDP-2-acetamido-2,6-dideoxy-beta-L-lyxo-4-hexulose => UDP-2-acetamido-2,6-dideoxy-beta-L-talose. Reaction R12552. No gene is listed for this step.
Step 4: UDP-2-acetamido-2,6-dideoxy-beta-L-talose <=> UDP-N-acetyl-beta-L-fucosamine (R10676, EC 5.1.3.28). Catalysed by UDP-N-acetyl-L-fucosamine synthase: JT25_001210.

GDP-DDmanHep biosynthesis, sedoheptulose-7P => GDP-DDmanHep (module M01028, partly present)
Step 1: Sedoheptulose 7-phosphate <=> D-glycero-alpha-D-manno-Heptose 7-phosphate (R09769, EC 5.3.1.28). Catalysed by D-sedoheptulose 7-phosphate isomerase: JT25_010430, JT25_014895.
Step 2: D-glycero-alpha-D-manno-Heptose 7-phosphate => D-glycero-alpha-D-manno-Heptose 1,7-bisphosphate. Reaction R09770. No gene is listed for this step.
Step 3: D-glycero-alpha-D-manno-Heptose 1,7-bisphosphate => D-glycero-alpha-D-manno-Heptose 1-phosphate. D-glycero-alpha-D-manno-Heptose 1,7-bisphosphate + H2O <=> D-glycero-alpha-D-manno-Heptose 1-phosphate + Orthophosphate (R09771, EC 3.1.3.83). Catalysed by D-glycero-D-manno-heptose 1,7-bisphosphate phosphatase: JT25_010130.
Step 4: D-glycero-alpha-D-manno-Heptose 1-phosphate => GDP-D-glycero-alpha-D-manno-heptose. Reaction R09772. No gene is listed for this step.

UDP-GalNAcA biosynthesis, UDP-GlcNAc => UDP-GalNAcA (module M01036, partly present)
Step 1: UDP-N-acetyl-alpha-D-glucosamine => UDP-N-acetyl-2-amino-2-deoxy-D-glucuronate. UDP-N-acetyl-alpha-D-glucosamine + 2 NAD+ + H2O <=> UDP-N-acetyl-2-amino-2-deoxy-D-glucuronate + 2 NADH + 2 H+ (R00421, EC 1.1.1.136). Catalysed by UDP-N-acetyl-D-glucosamine/UDP-N-acetyl-D-galactosamine dehydrogenase: JT25_017410.
Step 2: UDP-N-acetyl-2-amino-2-deoxy-D-glucuronate <=> UDP-N-acetyl-D-galactosaminuronic acid. Reaction R08706. No gene is listed for this step.
Step 3: From the substrate of step 1: UDP-N-acetyl-alpha-D-glucosamine <=> UDP-N-acetyl-D-galactosamine. Reaction R00418. No gene is listed for this step.
Step 4: UDP-N-acetyl-D-galactosamine => UDP-N-acetyl-D-galactosaminuronic acid. UDP-N-acetyl-D-galactosamine + 2 NAD+ + H2O <=> UDP-N-acetyl-D-galactosaminuronic acid + 2 NADH + 2 H+ (R06894, EC 1.1.1.-). Catalysed by UDP-N-acetyl-D-glucosamine/UDP-N-acetyl-D-galactosamine dehydrogenase: JT25_017410.

Further reactions
UDP-N-acetyl-alpha-D-glucosamine <=> UDP-N-acetyl-D-mannosamine (R00420, EC 5.1.3.14). Catalysed by UDP-N-acetylglucosamine 2-epimerase (non-hydrolysing): JT25_005175.
D-Glucose 1-phosphate => ADP-glucose. ATP + D-Glucose 1-phosphate <=> Diphosphate + ADP-glucose (R00948, EC 2.7.7.27). Catalysed by glucose-1-phosphate adenylyltransferase: glgC (JT25_010420).
alpha-D-Glucose 6-phosphate <=> D-Fructose 6-phosphate (R13199, EC 5.3.1.9). Catalysed by glucose-6-phosphate isomerase: pgi (JT25_007970).
UDP-L-arabinose <=> UDP-L-arabinofuranose (R09009, EC 5.4.99.9). Catalysed by UDP-galactopyranose mutase: JT25_019720.
N-Acetyl-D-glucosamine => N-Acetyl-alpha-D-glucosamine 1-phosphate. N-Acetyl-D-glucosamine + ATP <=> N-Acetyl-alpha-D-glucosamine 1-phosphate + ADP (R08968, EC 2.7.1.162, 2.7.1.-). Catalysed by N-acetylmuramate 1-kinase: JT25_004255.
D-Fructose => D-Fructose 6-phosphate. ATP + D-Fructose <=> ADP + D-Fructose 6-phosphate (R00760, EC 2.7.1.4). Catalysed by fructokinase: JT25_005260.

Modules complete in this genome
CMP-KDO biosynthesis, ribulose-5P => CMP-KDO (M00063)
ADP-LDmanHep biosynthesis, sedoheptulose-7P => ADP-LDmanHep (M00064)
dTDP-L-Rha biosynthesis, Glc-1P => dTDP-L-Rha (M00793)
UDP-GlcNAc biosynthesis, prokaryotes, Fru-6P => UDP-GlcNAc (M00909)
UDP-MurNAc biosynthesis, Fru-6P => UDP-MurNAc (M00995)
GDP-L-Fuc biosynthesis, GDP-Man => GDP-L-Fuc (M01016)
UDP-GlcA/GalA biosynthesis, UDP-Glc => UDP-GlcA => UDP-GalA (M00999)
UDP-MurNAc biosynthesis, anhMurNAc => UDP-MurNAc (M00996)
UDP-Galf biosynthesis, UDP-Glc => UDP-Galf (M01004)
GDP-Man biosynthesis, Fru-6P => GDP-Man (M01000)
